PEP-dependent transporter in an organism or community that the file does not name
Subsystem of SRR9274793.asm1 (Gibbons-Lab/2021_microbiome_course_data), a genome-scale metabolic model of an organism or community that the file does not name. It holds 3 reactions and 2 genes.
The model file names no subsystems; reactions are grouped by the subsystem or pathway that their identifiers have in BiGG, VMH, KEGG or MetaCyc, so a group may be only a fragment of its pathway.

- L-fuculose [extracellular space] + Phosphoenolpyruvate [cytosol] -> L-Fuculose 1-phosphate [cytosol] + Pyruvate [cytosol]. FUCpts, no gene assigned.
- Alpha D-glucose [extracellular space] + Phosphoenolpyruvate [cytosol] -> Alpha-D-glucose 6 phosphate [cytosol] + Pyruvate [cytosol]. GLCADpts, encoded by k141_151_97.
- Phosphoenolpyruvate [cytosol] + D-Sorbitol [extracellular space] -> Pyruvate [cytosol] + D-Sorbitol 6-phosphate [cytosol]. D-sorbitol transport via PEP:Pyr PTS, encoded by k141_98_58. MetaNetX MNXR104290.

Genes: k141_151_97, k141_98_58